Glutamate metabolism in Escherichia coli 6 0172
Subsystem of AGORA2 Escherichia coli 6 0172, a genome-scale metabolic model of Escherichia coli 6 0172, version 2.01. It holds 12 reactions and 21 genes.

1. D-Glutamate hydro-lyase (cyclizing) (GLUHL)
   D-Glutamate ⇌ 5-Oxo-D-proline + Water  (cytosol)
   Genes: BC30_RS08285

2. glutamate racemase (GLUR), EC 5.1.1.3
   D-Glutamate ⇌ L-glutamate  (cytosol)
   Genes: 1005455.3.5056.peg

3. 4-aminobutyrate transaminase (ABTAr), EC 2.6.1.19
   4-Aminobutanoate + 2-Oxoglutarate ⇌ L-glutamate + Succinic semialdehyde  (cytosol)
   Genes: BC30_RS08090 or BC30_RS15360

4. L-Alanine Transaminase (ALATA_L), EC 2.6.1.2
   2-Oxoglutarate + L-alanine ⇌ L-glutamate + Pyruvate  (cytosol)
   Genes: 1005455.3.3148.peg

5. ATP:L-glutamate 1-phosphotransferase (G1PT)
   ATP + L-glutamate + proton ⇌ ADP + L-Glutamyl 1-phosphate  (cytosol)
   Genes: WP_001301560.1 or BC30_RS06755

6. Glutamine Synthetase (GLNS), EC 6.3.1.2
   ATP + L-glutamate + Ammonium → ADP + L-glutamine + proton + hydrogenphosphate  (cytosol)
   Genes: 1005455.3.4940_18.peg

7. glutaminase (GLUN), EC 1.4.1.13, 1.4.7.1, 3.5.1.2, 3.5.1.38, 4.3.3.6, 6.3.4.2, 6.3.5.2, 6.3.5.4, 6.3.5.5
   L-glutamine + Water → L-glutamate + Ammonium  (cytosol)
   Genes: 1005455.3.2212.peg or 1005455.3.685.peg

8. Glutamate Decarboxylase (GLUDC), EC 4.1.1.15
   L-glutamate + proton → 4-Aminobutanoate + Carbon dioxide  (cytosol)
   Genes: (BC30_RS14580 or BC30_RS03875) or (WP_001295380.1 or WP_000978640.1)

9. L-Glutamate:NADP+ oxidoreductase (transaminating) (GLUOX), EC 1.4.1.13
   2 L-glutamate + Nicotinamide adenine dinucleotide phosphate ⇌ 2-Oxoglutarate + L-glutamine + proton + Nicotinamide adenine dinucleotide phosphate - reduced  (cytosol)
   Genes: BC30_RS05365 and (BC30_RS08230 or BC30_RS05360)

10. glutamate synthase (NADH2) (GLUSx), EC 1.4.1.13
   2-Oxoglutarate + L-glutamine + proton + Nicotinamide adenine dinucleotide - reduced → 2 L-glutamate + Nicotinamide adenine dinucleotide  (cytosol)
   Genes: 1005455.3.3855_2.peg or 1005455.3.4202_1.peg or 1005455.3.4203_2.peg

11. 1-pyrroline-5-carboxylate dehydrogenase (P5CD), EC 1.5.1.12
   1-Pyrroline-5-carboxylate + 2 Water + Nicotinamide adenine dinucleotide → L-glutamate + proton + Nicotinamide adenine dinucleotide - reduced  (cytosol)
   Genes: BC30_RS18350

12. 1-pyrroline-5-carboxylate dehydrogenase (PUTA3), EC 1.5.1.12
   L-Glutamate 5-semialdehyde + Water + Nicotinamide adenine dinucleotide → L-glutamate + 2 proton + Nicotinamide adenine dinucleotide - reduced  (cytosol)
   Genes: BC30_RS18350

Genes: BC30_RS08090, BC30_RS15360, 1005455.3.3148.peg, WP_001301560.1, BC30_RS06755, 1005455.3.4940_18.peg, BC30_RS14580, BC30_RS03875, WP_001295380.1, WP_000978640.1, BC30_RS08285, 1005455.3.2212.peg, 1005455.3.685.peg, BC30_RS05365, BC30_RS08230, BC30_RS05360, 1005455.3.5056.peg, 1005455.3.3855_2.peg, 1005455.3.4202_1.peg, 1005455.3.4203_2.peg, BC30_RS18350